Organism: Bos taurus
Category: Metabolite Pathway / Metabolic
Propagated by homology from SMP0021278

Summary
A triglyceride (TG, triacylglycerol, TAG, or triacylglyceride) is an ester derived from glycerol and three fatty acids. Triglycerides are the main constituents of body fat in humans and other animals, as well as vegetable fat. They are also present in the blood to enable the bidirectional transference of adipose fat and blood glucose from the liver, and are a major component of human skin oils. (Wikipedia) De novo biosynthesis of triglycerides is also known as the phosphatidic acid pathway, and it is mainly associated with the liver and adipose tissue. All membrane-localized enzymes are coloured dark green in the image. First, dihydroxyacetone phosphate (or glycerone phosphate) from glycolysis is used by the cytosolic enzyme glycerol-3-phosphate dehydrogenase [NAD(+)] to synthesize sn-glycerol 3-phosphate. Second, the mitochondrial outer membrane enzyme glycerol-3-phosphate acyltransferase esterifies an acyl-group to the sn-1 position of sn-glycerol 3-phosphate to form 1-acyl-sn-glycerol 3-phosphate (lysophosphatidic acid or LPA). The next three steps are localized to the endoplasmic reticulum membrane. The enzyme 1-acyl-sn-glycerol-3-phosphate acyltransferase converts LPA into phosphatidic acid (1,2-diacyl-sn-glycerol 3-phosphate) by esterifying an acyl-group to the sn-2 position of the glycerol backbone. Next, magnesium-dependent phosphatidate phosphatase catalyzes the conversion of phosphatidic acid into diacylglycerol. Last, the enzyme diacylglycerol O-acyltransferase synthesizes triacylglycerol from diacylglycerol and a fatty acyl-CoA.

Reactions among these elements
1. Dihydroxyacetone phosphate + NADH => Glycerol 3-phosphate + NAD; enzyme: Glycerol-3-phosphate dehydrogenase [NAD(+)], cytoplasmic (GPD1)
2. Palmitoleyl-CoA + Glycerol 3-phosphate => Coenzyme A + LysoPA(16:1(9Z)/0:0); enzyme: Glycerol-3-phosphate acyltransferase (GNPAT), glycerol-3-phosphate acyltransferase
3. LysoPA(16:1(9Z)/0:0) + Docosanoyl-CoA => Coenzyme A + PA(16:1(9Z)/22:0); enzyme: 1-Acyl-sn-glycerol-3-phosphate acyltransferase (AGPAT1)
4. PA(16:1(9Z)/22:0) + Water => DG(16:1(9Z)/22:0/0:0) + Phosphate; enzyme: Phosphatidate phosphatase
5. DG(16:1(9Z)/22:0/0:0) + Eicosapentaenoyl-CoA => TG(16:1(9Z)/22:0/20:5(5Z,8Z,11Z,14Z,17Z)) + Coenzyme A; enzyme: Diacylglycerol O-acyltransferase

Proteins
Glycerol-3-phosphate dehydrogenase [NAD(+)], cytoplasmic (GPD1, Q5EA88)

Metabolites
Coenzyme A; DG(16:1(9Z)/22:0/0:0); Dihydroxyacetone phosphate; Docosanoyl-CoA; Eicosapentaenoyl-CoA; Glycerol 3-phosphate; Hydrogen Ion; LysoPA(16:1(9Z)/0:0); NAD; NADH; PA(16:1(9Z)/22:0); Palmitoleyl-CoA; Phosphate; TG(16:1(9Z)/22:0/20:5(5Z,8Z,11Z,14Z,17Z)); Water

References
PMID 16305752, PMID 16276094, PMID 11860120, PMID 19393038, PMID 11827942, PMID 12077321

Pathway: De Novo Triacylglycerol Biosynthesis TG(16:1(9Z)/22:0/20:5(5Z,8Z,11Z,14Z,17Z)) (SMP0154488, PW156157)